A KEGG organism pathway
Organism: Propioniciclava sp. MC1595 (Prokaryotes > Bacteria > Actinomycetota > Propioniciclava) (part 2 of 6)
Projected from a reference pathway through KEGG orthologs, so not all of it need apply to this organism.

[Reaction sequence 14]
Step 11: all-trans-zeta-Carotene <=> all-trans-Neurosporene. all-trans-zeta-Carotene + Reduced acceptor + Oxygen <=> all-trans-Neurosporene + 2 H2O + Acceptor (R04798, EC 1.3.99.26, 1.3.99.28, 1.3.99.31). Catalysed by phytoene desaturase: crtI.
Step 12: all-trans-Neurosporene <=> Lycopene. all-trans-Neurosporene + Reduced acceptor + Oxygen <=> Lycopene + Acceptor + 2 H2O (R04800, EC 1.3.99.26, 1.3.99.31). Catalysed by phytoene desaturase: crtI.

[Reaction sequence 15]
Step 1: IMP <=> Xanthosine 5'-phosphate. IMP + NAD+ + H2O <=> Xanthosine 5'-phosphate + NADH + H+ (R01130, EC 1.1.1.205). Catalysed by IMP dehydrogenase: J4N02_11820, guaB (J4N02_11825).
Step 2: Xanthosine 5'-phosphate <=> GMP. ATP + Xanthosine 5'-phosphate + Ammonia <=> AMP + Diphosphate + GMP (R01230, EC 6.3.5.2). Catalysed by GMP synthase (glutamine-hydrolysing): guaA (J4N02_01800), guaA (J4N02_06100), J4N02_11790, J4N02_14335. Alternatively: ATP + Xanthosine 5'-phosphate + L-Glutamine + H2O <=> AMP + Diphosphate + GMP + L-Glutamate (R01231, EC 6.3.5.2). Catalysed by GMP synthase (glutamine-hydrolysing): guaA, J4N02_11790, J4N02_14335.
Step 3: GMP <=> GDP. ATP + GMP <=> ADP + GDP (R00332, EC 2.7.4.8). Catalysed by guanylate kinase: gmk (J4N02_08580).
Step 4: GDP <=> GTP. ATP + GDP <=> ADP + GTP (R00330, EC 2.7.4.6). Catalysed by nucleoside-diphosphate kinase: ndk.

[Reaction sequence 16]
Step 1: UMP <=> UDP. ATP + UMP <=> ADP + UDP (R00158, EC 2.7.4.22). Catalysed by uridylate kinase: J4N02_10340.
Step 2: UDP <=> UTP. ATP + UDP <=> ADP + UTP (R00156, EC 2.7.4.6). Catalysed by nucleoside-diphosphate kinase: ndk.
Step 3: UTP <=> CTP. ATP + UTP + Ammonia <=> ADP + Orthophosphate + CTP (R00571, EC 6.3.4.2). Catalysed by CTP synthase: J4N02_07090. Alternatively: ATP + UTP + L-Glutamine + H2O <=> ADP + Orthophosphate + CTP + L-Glutamate (R00573, EC 6.3.4.2). Catalysed by CTP synthase: J4N02_07090.
Step 4: CTP <=> CDP. ATP + CDP <=> ADP + CTP (R00570, EC 2.7.4.6). Catalysed by nucleoside-diphosphate kinase: ndk.

[Reaction sequence 17]
Step 1: Pantothenate <=> D-4'-Phosphopantothenate. ATP + Pantothenate <=> ADP + D-4'-Phosphopantothenate (R03018, EC 2.7.1.33). Catalysed by type I pantothenate kinase: J4N02_11950.
Step 2: D-4'-Phosphopantothenate <=> (R)-4'-Phosphopantothenoyl-L-cysteine. CTP + D-4'-Phosphopantothenate + L-Cysteine <=> CMP + Diphosphate + (R)-4'-Phosphopantothenoyl-L-cysteine (R04231, EC 6.3.2.5). Catalysed by phosphopantothenoylcysteine decarboxylase / phosphopantothenate---cysteine ligase: coaBC (J4N02_08570).
Step 3: (R)-4'-Phosphopantothenoyl-L-cysteine <=> Pantetheine 4'-phosphate. (R)-4'-Phosphopantothenoyl-L-cysteine <=> Pantetheine 4'-phosphate + CO2 (R03269, EC 4.1.1.36). Catalysed by phosphopantothenoylcysteine decarboxylase / phosphopantothenate---cysteine ligase: coaBC.
Step 4: Pantetheine 4'-phosphate <=> Dephospho-CoA. ATP + Pantetheine 4'-phosphate <=> Diphosphate + Dephospho-CoA (R03035, EC 2.7.7.3). Catalysed by pantetheine-phosphate adenylyltransferase: coaD (J4N02_10100).
Step 5: Dephospho-CoA <=> CoA. ATP + Dephospho-CoA <=> ADP + CoA (R00130, EC 2.7.1.24). Catalysed by dephospho-CoA kinase: J4N02_05735.

[Reaction sequence 18]
Step 1: IMP <=> N6-(1,2-Dicarboxyethyl)-AMP. GTP + IMP + L-Aspartate <=> GDP + Orthophosphate + N6-(1,2-Dicarboxyethyl)-AMP (R01135, EC 6.3.4.4). Catalysed by adenylosuccinate synthase: J4N02_04345.
Step 2: N6-(1,2-Dicarboxyethyl)-AMP <=> AMP. N6-(1,2-Dicarboxyethyl)-AMP <=> Fumarate + AMP (R01083, EC 4.3.2.2). Catalysed by adenylosuccinate lyase: J4N02_04385.
Step 3: AMP <=> ADP. ATP + AMP <=> 2 ADP (R00127, EC 2.7.4.3). Catalysed by adenylate kinase: J4N02_12090, J4N02_14630.
Step 4: ADP <=> ATP. ATP + NDP <=> ADP + Nucleoside triphosphate (R00331, EC 2.7.4.6). Catalysed by nucleoside-diphosphate kinase: ndk.

[Reaction sequence 19]
Step 1: Tetrahydrofolate <=> 5,10-Methylenetetrahydrofolate. 5,10-Methylenetetrahydrofolate + Glycine + H2O <=> Tetrahydrofolate + L-Serine (R00945, EC 2.1.2.1). Catalysed by glycine hydroxymethyltransferase: J4N02_13695.
Step 2: 5,10-Methylenetetrahydrofolate <=> 5,10-Methenyltetrahydrofolate. 5,10-Methylenetetrahydrofolate + NADP+ <=> 5,10-Methenyltetrahydrofolate + NADPH (R01220, EC 1.5.1.5). Catalysed by methylenetetrahydrofolate dehydrogenase (NADP+) / methenyltetrahydrofolate cyclohydrolase: J4N02_06195.
Step 3: 5,10-Methenyltetrahydrofolate <=> 10-Formyltetrahydrofolate. 5,10-Methenyltetrahydrofolate + H2O <=> 10-Formyltetrahydrofolate + H+ (R01655, EC 3.5.4.9). Catalysed by methylenetetrahydrofolate dehydrogenase (NADP+) / methenyltetrahydrofolate cyclohydrolase: J4N02_06195.
Step 4: 10-Formyltetrahydrofolate <=> Tetrahydrofolate. Tetrahydrofolate + Formate + ATP <=> ADP + Orthophosphate + 10-Formyltetrahydrofolate (R00943, EC 6.3.4.3). Catalysed by formate--tetrahydrofolate ligase: J4N02_12080.

[Reaction sequence 20 (genes listed for only part of it)]
Step 1: L-Histidine <=> Urocanate. L-Histidine <=> Urocanate + Ammonia (R01168, EC 4.3.1.3). Catalysed by histidine ammonia-lyase: hutH (J4N02_01965).
Step 2: Urocanate <=> 4-Imidazolone-5-propanoate. 4-Imidazolone-5-propanoate <=> Urocanate + H2O (R02914, EC 4.2.1.49). Catalysed by urocanate hydratase: J4N02_01970.
Step 3: 4-Imidazolone-5-propanoate <=> N-Formimino-L-glutamate. 4-Imidazolone-5-propanoate + H2O <=> N-Formimino-L-glutamate (R02288, EC 3.5.2.7). Catalysed by imidazolonepropionase: J4N02_01975.
Step 4: N-Formimino-L-glutamate <=> N-Formyl-L-glutamate. Reaction R02286. No gene is listed for this step.
Step 5: N-Formyl-L-glutamate <=> L-Glutamate. Reaction R00525. No gene is listed for this step.
- Alternative to steps 4-5: N-Formimino-L-glutamate <=> L-Glutamate. N-Formimino-L-glutamate + H2O <=> L-Glutamate + Formamide (R02285, EC 3.5.3.8). Catalysed by formiminoglutamase: hutG (J4N02_01980).

[Reaction sequence 21]
Step 1: alpha-D-Glucose <=> alpha-D-Glucose 6-phosphate. Reaction R01786 (J4N02_01060), as in step 1 of reaction sequence 5. Alternatively: Reaction R02189 (J4N02_03830), as in step 1 of reaction sequence 5.
Step 2: alpha-D-Glucose 6-phosphate <=> D-Glucose 1-phosphate. D-Glucose 1-phosphate <=> alpha-D-Glucose 6-phosphate (R00959, EC 5.4.2.2). Catalysed by phosphoglucomutase: J4N02_09045.
Step 3: D-Glucose 1-phosphate <=> UDP-glucose. UTP + D-Glucose 1-phosphate <=> Diphosphate + UDP-glucose (R00289, EC 2.7.7.9). Catalysed by UTP--glucose-1-phosphate uridylyltransferase: J4N02_13335.

[Reaction sequence 22]
Step 1: Glycine + Lipoylprotein <=> [Protein]-S8-aminomethyldihydrolipoyllysine + CO2 (R03425, EC 1.4.4.2). Catalysed by glycine cleavage system P protein (glycine dehydrogenase): gcvP (J4N02_07990).
Step 2: [Protein]-S8-aminomethyldihydrolipoyllysine + Tetrahydrofolate <=> Dihydrolipoylprotein + 5,10-Methylenetetrahydrofolate + Ammonia (R04125, EC 2.1.2.10). Catalysed by glycine cleavage system T protein (aminomethyltransferase): gcvT (J4N02_05325).
Step 3: Dihydrolipoylprotein <=> Lipoylprotein. Dihydrolipoylprotein + NAD+ <=> Lipoylprotein + NADH + H+ (R03815, EC 1.8.1.4). Catalysed by dihydrolipoyl dehydrogenase: lpdA.
Step 4: From the substrate of step 2: Glycine + Tetrahydrofolate <=> Ammonia + 5,10-Methylenetetrahydrofolate. Glycine + Tetrahydrofolate + NAD+ <=> 5,10-Methylenetetrahydrofolate + Ammonia + CO2 + NADH + H+ (R01221, EC 1.4.1.27). Catalysed by glycine cleavage system P protein (glycine dehydrogenase): gcvP; dihydrolipoyl dehydrogenase: lpdA; glycine cleavage system T protein (aminomethyltransferase): gcvT; glycine cleavage system H protein: gcvH (J4N02_07965).

[Reaction sequence 23]
Step 1: 3-Methyl-2-oxobutanoic acid + Acetyl-CoA <=> alpha-Isopropylmalate. alpha-Isopropylmalate + CoA <=> Acetyl-CoA + 3-Methyl-2-oxobutanoic acid + H2O (R01213, EC 2.3.3.13). Catalysed by 2-isopropylmalate synthase: leuA (J4N02_06610), J4N02_07275.
Step 2: alpha-Isopropylmalate => (2R,3S)-3-Isopropylmalate. alpha-Isopropylmalate <=> 2-Isopropylmaleate + H2O (R03968, EC 4.2.1.33). Catalysed by 3-isopropylmalate/(R)-2-methylmalate dehydratase large subunit: leuC (J4N02_07445); 3-isopropylmalate/(R)-2-methylmalate dehydratase small subunit: leuD (J4N02_07450). Then: (2R,3S)-3-Isopropylmalate <=> 2-Isopropylmaleate + H2O (R04001, EC 4.2.1.33). Catalysed by 3-isopropylmalate/(R)-2-methylmalate dehydratase large subunit: leuC; 3-isopropylmalate/(R)-2-methylmalate dehydratase small subunit: leuD.
Step 3: (2R,3S)-3-Isopropylmalate <=> 4-Methyl-2-oxopentanoate. (2R,3S)-3-Isopropylmalate + NAD+ <=> (2S)-2-Isopropyl-3-oxosuccinate + NADH + H+ (R04426, EC 1.1.1.85). Catalysed by 3-isopropylmalate dehydrogenase: J4N02_07245. Then: 4-Methyl-2-oxopentanoate + CO2 <=> (2S)-2-Isopropyl-3-oxosuccinate (R01652). Non-enzymatic.

[Reaction sequence 24]
Step 1: Pyruvate + Thiamin diphosphate => 2-(alpha-Hydroxyethyl)thiamine diphosphate. Pyruvate + Thiamin diphosphate <=> 2-(alpha-Hydroxyethyl)thiamine diphosphate + CO2 (R00014, EC 1.2.4.1, 2.2.1.6). Catalysed by pyruvate dehydrogenase E1 component: aceE (J4N02_09605); acetolactate synthase I/II/III large subunit: J4N02_02625, J4N02_07215; acetolactate synthase I/III small subunit: ilvN.
Step 2: 2-(alpha-Hydroxyethyl)thiamine diphosphate + Enzyme N6-(lipoyl)lysine <=> [Dihydrolipoyllysine-residue acetyltransferase] S-acetyldihydrolipoyllysine + Thiamin diphosphate (R03270, EC 1.2.4.1). Catalysed by pyruvate dehydrogenase E1 component: aceE.
Step 3: [Dihydrolipoyllysine-residue acetyltransferase] S-acetyldihydrolipoyllysine => Acetyl-CoA + Enzyme N6-(dihydrolipoyl)lysine. Acetyl-CoA + Enzyme N6-(dihydrolipoyl)lysine <=> CoA + [Dihydrolipoyllysine-residue acetyltransferase] S-acetyldihydrolipoyllysine (R02569, EC 2.3.1.12). Catalysed by pyruvate dehydrogenase E2 component (dihydrolipoyllysine-residue acetyltransferase): sucB (J4N02_05315).
- Alternative to steps 1-3: Pyruvate <=> Acetyl-CoA. Pyruvate + CoA + NAD+ <=> Acetyl-CoA + CO2 + NADH + H+ (R00209, EC 1.2.1.104). Catalysed by pyruvate dehydrogenase E1 component: aceE; dihydrolipoyl dehydrogenase: lpdA; pyruvate dehydrogenase E2 component (dihydrolipoyllysine-residue acetyltransferase): sucB. Alternatively: 2 Reduced ferredoxin + Acetyl-CoA + CO2 + 2 H+ <=> 2 Oxidized ferredoxin + Pyruvate + CoA (R01196, EC 1.2.7.1, 1.2.7.11). Catalysed by 2-oxoglutarate/2-oxoacid ferredoxin oxidoreductase subunit alpha: J4N02_12505; 2-oxoglutarate/2-oxoacid ferredoxin oxidoreductase subunit beta: J4N02_12510; pyruvate-ferredoxin/flavodoxin oxidoreductase: nifJ (J4N02_02815). Alternatively: Pyruvate + CoA + Oxidized flavodoxin <=> Acetyl-CoA + CO2 + Reduced flavodoxin (R10866, EC 1.2.8.1). Catalysed by pyruvate-ferredoxin/flavodoxin oxidoreductase: nifJ.
Step 4: Enzyme N6-(dihydrolipoyl)lysine <=> Enzyme N6-(lipoyl)lysine. Reaction R07618 (lpdA), as in step 6 of reaction sequence 1.

[Reaction sequence 25]
Step 1: D-Glucose 1-phosphate <=> dTDP-glucose. dTTP + D-Glucose 1-phosphate <=> Diphosphate + dTDP-glucose (R02328, EC 2.7.7.24). Catalysed by glucose-1-phosphate thymidylyltransferase: J4N02_02215, rfbA (J4N02_13935), rfbA (J4N02_13980), rfbA (J4N02_13995).
Step 2: dTDP-glucose <=> dTDP-4-oxo-6-deoxy-D-glucose. dTDP-glucose <=> dTDP-4-oxo-6-deoxy-D-glucose + H2O (R06513, EC 4.2.1.46). Catalysed by dTDP-glucose 4,6-dehydratase: rfbB (J4N02_13930), rfbB (J4N02_13985).
Step 3: dTDP-4-oxo-6-deoxy-D-glucose <=> dTDP-4-dehydro-beta-L-rhamnose (R06514, EC 5.1.3.13). Catalysed by dTDP-4-dehydrorhamnose 3,5-epimerase/reductase: J4N02_13925, J4N02_13990.
Step 4: dTDP-4-dehydro-beta-L-rhamnose <=> dTDP-L-rhamnose. dTDP-L-rhamnose + NADP+ <=> dTDP-4-dehydro-beta-L-rhamnose + NADPH + H+ (R02777, EC 1.1.1.133). Catalysed by dTDP-4-dehydrorhamnose 3,5-epimerase/reductase: J4N02_13925, J4N02_13990.

[Reaction sequence 26]
Step 1: Octanoyl-[acp] <=> [Lipoyl-carrier protein E2]-N6-octanoyl-L-lysine. Octanoyl-[acp] + Lipoyl-carrier protein E2 <=> [Lipoyl-carrier protein E2]-N6-octanoyl-L-lysine + Acyl-carrier protein (R12427, EC 2.3.1.181). Catalysed by lipoyl(octanoyl) transferase: lipB (J4N02_05310).
Step 2: [Lipoyl-carrier protein E2]-N6-octanoyl-L-lysine <=> Enzyme N6-(dihydrolipoyl)lysine. [Lipoyl-carrier protein E2]-N6-octanoyl-L-lysine + [Fe-S] cluster scaffold protein carrying a [4Fe-4S]2+ cluster + 2 S-Adenosyl-L-methionine + 2 Reduced [2Fe-2S] ferredoxin + 8 H+ <=> Enzyme N6-(dihydrolipoyl)lysine + [Fe-S] cluster scaffold protein + 2 Hydrogen sulfide + 4 Fe2+ + 2 L-Methionine + 2 5'-Deoxyadenosine + 2 Oxidized [2Fe-2S] ferredoxin (R12423, EC 2.8.1.8). Catalysed by lipoyl synthase: lipA (J4N02_05300).
Step 3: From the substrate of step 1: Octanoyl-[acp] <=> [Glycine cleavage system H]-N6-octanoyl-L-lysine. Octanoyl-[acp] + Glycine cleavage system H <=> [Glycine cleavage system H]-N6-octanoyl-L-lysine + Acyl-carrier protein (R12428, EC 2.3.1.181). Catalysed by lipoyl(octanoyl) transferase: lipB.
Step 4: [Glycine cleavage system H]-N6-octanoyl-L-lysine <=> Dihydrolipoylprotein. [Glycine cleavage system H]-N6-octanoyl-L-lysine + [Fe-S] cluster scaffold protein carrying a [4Fe-4S]2+ cluster + 2 S-Adenosyl-L-methionine + 2 Reduced [2Fe-2S] ferredoxin + 8 H+ <=> Dihydrolipoylprotein + [Fe-S] cluster scaffold protein + 2 Hydrogen sulfide + 4 Fe2+ + 2 L-Methionine + 2 5'-Deoxyadenosine + 2 Oxidized [2Fe-2S] ferredoxin (R12424, EC 2.8.1.8). Catalysed by lipoyl synthase: lipA.

[Reaction sequence 27]
Step 1: L-Ornithine <=> L-Glutamate 5-semialdehyde. L-Ornithine + 2-Oxoglutarate <=> L-Glutamate 5-semialdehyde + L-Glutamate (R00667, EC 2.6.1.13). Catalysed by ornithine--oxo-acid transaminase: rocD (J4N02_16490).
Step 2: L-Glutamate 5-semialdehyde <=> (S)-1-Pyrroline-5-carboxylate. L-Glutamate 5-semialdehyde <=> (S)-1-Pyrroline-5-carboxylate + H2O (R03314). Non-enzymatic.
Step 3: (S)-1-Pyrroline-5-carboxylate <=> L-Proline. L-Proline + NAD+ <=> (S)-1-Pyrroline-5-carboxylate + NADH + H+ (R01248, EC 1.5.1.2). Catalysed by pyrroline-5-carboxylate reductase: proC (J4N02_14135). Alternatively: L-Proline + NADP+ <=> (S)-1-Pyrroline-5-carboxylate + NADPH + H+ (R01251, EC 1.5.1.2). Catalysed by pyrroline-5-carboxylate reductase: proC.
Step 4: L-Proline <=> (S)-1-Pyrroline-5-carboxylate. L-Proline + Quinone <=> (S)-1-Pyrroline-5-carboxylate + Hydroquinone (R01253, EC 1.5.5.2). Catalysed by proline dehydrogenase: J4N02_12865.

[Reaction sequence 28]
Step 1: 3-Phospho-D-glycerate <=> 3-Phosphonooxypyruvate. 3-Phospho-D-glycerate + NAD+ <=> 3-Phosphonooxypyruvate + NADH + H+ (R01513, EC 1.1.1.95). Catalysed by D-3-phosphoglycerate dehydrogenase / 2-oxoglutarate reductase: serA (J4N02_09290), J4N02_12220.
Step 2: 3-Phosphonooxypyruvate <=> O-Phospho-L-serine. O-Phospho-L-serine + 2-Oxoglutarate <=> 3-Phosphonooxypyruvate + L-Glutamate (R04173, EC 2.6.1.52). Catalysed by phosphoserine aminotransferase: serC (J4N02_12215).
Step 3: O-Phospho-L-serine <=> L-Serine. O-Phospho-L-serine + H2O <=> L-Serine + Orthophosphate (R00582, EC 3.1.3.3). Catalysed by phosphoserine phosphatase: serB (J4N02_16035); phosphoserine / homoserine phosphotransferase: thrH.

[Reaction sequence 29]
Step 1: Chorismate <=> Prephenate (R01715, EC 5.4.99.5). Catalysed by chorismate mutase: J4N02_11795.
Step 2: Prephenate <=> Phenylpyruvate. Prephenate <=> Phenylpyruvate + H2O + CO2 (R01373, EC 4.2.1.51). Catalysed by prephenate dehydratase: pheA (J4N02_01585).
Step 3: Phenylpyruvate <=> L-Phenylalanine. L-Phenylalanine + 2-Oxoglutarate <=> Phenylpyruvate + L-Glutamate (R00694, EC 2.6.1.57, 2.6.1.9). Catalysed by histidinol-phosphate aminotransferase: J4N02_08830; aromatic-amino-acid transaminase: J4N02_16445.

[Reaction sequence 30]
Step 1: Chorismate <=> Prephenate. Reaction R01715 (J4N02_11795), as in step 1 of reaction sequence 29.
Step 2: Prephenate <=> 3-(4-Hydroxyphenyl)pyruvate. Prephenate + NAD+ <=> 3-(4-Hydroxyphenyl)pyruvate + CO2 + NADH + H+ (R01728, EC 1.3.1.12). Catalysed by prephenate dehydrogenase: J4N02_08395.
Step 3: 3-(4-Hydroxyphenyl)pyruvate <=> L-Tyrosine. L-Tyrosine + 2-Oxoglutarate <=> 3-(4-Hydroxyphenyl)pyruvate + L-Glutamate (R00734, EC 2.6.1.57, 2.6.1.9). Catalysed by histidinol-phosphate aminotransferase: J4N02_08830; aromatic-amino-acid transaminase: J4N02_16445.

[Reaction sequence 31]
Step 1: L-Glutamate <=> L-Glutamyl 5-phosphate. ATP + L-Glutamate <=> ADP + L-Glutamyl 5-phosphate (R00239, EC 2.7.2.11). Catalysed by glutamate 5-kinase: J4N02_06290.
Step 2: L-Glutamyl 5-phosphate <=> L-Glutamate 5-semialdehyde. L-Glutamate 5-semialdehyde + Orthophosphate + NADP+ <=> L-Glutamyl 5-phosphate + NADPH + H+ (R03313, EC 1.2.1.41). Catalysed by glutamate-5-semialdehyde dehydrogenase: J4N02_06300.
Step 3: L-Glutamate 5-semialdehyde <=> (S)-1-Pyrroline-5-carboxylate. L-Glutamate 5-semialdehyde <=> (S)-1-Pyrroline-5-carboxylate + H2O (R03314). Non-enzymatic.
Step 4: (S)-1-Pyrroline-5-carboxylate <=> L-Proline. Reaction R01251 (proC), as in step 3 of reaction sequence 27.

[Reaction sequence 32]
Step 1: Nitrate <=> Nitrite. Nitrite + Acceptor + H2O <=> Nitrate + Reduced acceptor (R00798, EC 1.7.99.-). Catalysed by nitrate reductase / nitrite oxidoreductase, alpha subunit: J4N02_05270; nitrate reductase / nitrite oxidoreductase, beta subunit: narH (J4N02_05265); nitrate reductase gamma subunit: narI (J4N02_05255). Alternatively: Nitrate + Hydroquinone <=> Nitrite + Quinone + H2O (R09497, EC 1.7.5.1). Catalysed by nitrate reductase / nitrite oxidoreductase, alpha subunit: J4N02_05270; nitrate reductase / nitrite oxidoreductase, beta subunit: narH; nitrate reductase gamma subunit: narI.
Step 2: Nitrite <=> Ammonia. Ammonia + 2 H2O + 6 Ferricytochrome c <=> Nitrite + 6 Ferrocytochrome c + 6 H+ (R05712, EC 1.7.2.2). Catalysed by nitrite reductase (cytochrome c-552): J4N02_15530; cytochrome c nitrite reductase small subunit: nrfH (J4N02_15525).

[Reaction sequence 33]
Step 1: Carbamoyl phosphate + L-Ornithine <=> L-Citrulline. Carbamoyl phosphate + L-Ornithine <=> Orthophosphate + L-Citrulline (R01398, EC 2.1.3.3). Catalysed by ornithine carbamoyltransferase: argF (J4N02_01490).
Step 2: L-Citrulline + L-Aspartate <=> N-(L-Arginino)succinate. ATP + L-Citrulline + L-Aspartate <=> AMP + Diphosphate + N-(L-Arginino)succinate (R01954, EC 6.3.4.5). Catalysed by argininosuccinate synthase: argG (J4N02_06625).
Step 3: N-(L-Arginino)succinate <=> L-Arginine + Fumarate. N-(L-Arginino)succinate <=> Fumarate + L-Arginine (R01086, EC 4.3.2.1). Catalysed by argininosuccinate lyase: argH (J4N02_09715).

[Reaction sequence 34]
Step 1: D-Fructose 6-phosphate <=> D-Mannose 6-phosphate. D-Mannose 6-phosphate <=> D-Fructose 6-phosphate (R00772, EC 5.3.1.8). Catalysed by mannose-6-phosphate isomerase: manA (J4N02_13625).
Step 2: D-Mannose 6-phosphate <=> D-Mannose 1-phosphate (R01818, EC 5.4.2.8). Catalysed by phosphomannomutase: manB (J4N02_11580), J4N02_11715.
Step 3: D-Mannose 1-phosphate <=> GDP-mannose. GTP + D-Mannose 1-phosphate <=> Diphosphate + GDP-mannose (R00885, EC 2.7.7.13). Catalysed by mannose-1-phosphate guanylyltransferase: J4N02_11605.

[Reaction sequence 35]
Step 1: L-Serine <=> O-Acetyl-L-serine. L-Serine + Acetyl-CoA <=> O-Acetyl-L-serine + CoA (R00586, EC 2.3.1.30). Catalysed by serine O-acetyltransferase: cysE (J4N02_11785), cysE (J4N02_15590).
Step 2: O-Acetyl-L-serine + Hydrogen sulfide <=> L-Cysteine. O-Acetyl-L-serine + Hydrogen sulfide <=> L-Cysteine + Acetate (R00897, EC 2.5.1.47). Catalysed by cysteine synthase: cysK (J4N02_11780), cysK (J4N02_15240).

[Reaction sequence 36]
Step 1: Acetyl-CoA <=> Acetyl phosphate. Acetyl-CoA + Orthophosphate <=> CoA + Acetyl phosphate (R00230, EC 2.3.1.8). Catalysed by phosphate acetyltransferase: pta (J4N02_01345).
Step 2: Acetyl phosphate <=> Acetate. ATP + Acetate <=> ADP + Acetyl phosphate (R00315, EC 2.7.2.1). Catalysed by acetate kinase: J4N02_01340.

[Reaction sequence 37]
Step 1: Starch <=> D-Glucose 1-phosphate. Starch + Orthophosphate <=> Amylose + D-Glucose 1-phosphate (R02111, EC 2.4.1.1). Catalysed by glycogen phosphorylase: J4N02_00985; 4-alpha-glucanotransferase: malQ (J4N02_11525); glycogen debranching enzyme: glgX (J4N02_09010).
Step 2: D-Glucose 1-phosphate <=> D-Glucose 6-phosphate (R08639, EC 5.4.2.2). Catalysed by phosphoglucomutase: J4N02_09045.

[Reaction sequence 38]
Step 1: UDP-glucose <=> UDP-alpha-D-galactose (R00291, EC 5.1.3.2). Catalysed by UDP-glucose 4-epimerase: J4N02_07410, galE (J4N02_11885).
Step 2: UDP-alpha-D-galactose <=> UDP-alpha-D-galactofuranose (R00505, EC 5.4.99.9). Catalysed by UDP-galactopyranose mutase: glf (J4N02_10480).

[Reaction sequence 39 (genes listed for only part of it)]
Step 1: Acetyl-CoA <=> Pyruvate. Reaction R01196 (J4N02_12505, J4N02_12510, nifJ), as in the alternative to steps 1-3 of reaction sequence 24. Alternatively: Reaction R10866 (nifJ), as in the alternative to steps 1-3 of reaction sequence 24.
Step 2: Pyruvate <=> Phosphoenolpyruvate. ATP + Pyruvate + Orthophosphate <=> AMP + Phosphoenolpyruvate + Diphosphate (R00206, EC 2.7.9.1). Catalysed by pyruvate, orthophosphate dikinase: J4N02_12945.
Step 3: Phosphoenolpyruvate <=> Oxaloacetate. Orthophosphate + Oxaloacetate <=> H2O + Phosphoenolpyruvate + CO2 (R00345, EC 4.1.1.31). Catalysed by phosphoenolpyruvate carboxylase: ppc (J4N02_09035).
- Alternative to steps 2-3: Pyruvate <=> Oxaloacetate. ATP + Pyruvate + HCO3- <=> ADP + Orthophosphate + Oxaloacetate (R00344, EC 6.4.1.1). Catalysed by pyruvate carboxylase: J4N02_16165.
Step 4: Oxaloacetate <=> (S)-Malate. Reaction R00342 (J4N02_10510), as in step 10 of reaction sequence 1.
Step 5: (S)-Malate <=> Fumarate. Reaction R01082 (J4N02_00895, fumC), as in step 9 of reaction sequence 1.
Step 6: Fumarate <=> Succinate. Reaction R02164 (J4N02_07695, J4N02_10010, J4N02_07700, J4N02_10005, J4N02_07690, J4N02_10015), as in step 8 of reaction sequence 1.
Step 7: Succinate <=> Succinyl-CoA. Reaction R00405 (sucD, sucC), as in step 7 of reaction sequence 1.
Step 8: Succinyl-CoA <=> 2-Oxoglutarate. Reaction R01197 (J4N02_12505, J4N02_12510), as in the alternative to steps 4-5 of reaction sequence 1.
Step 9: 2-Oxoglutarate <=> Isocitrate. Reaction R00267 (J4N02_04800), as in step 3 of reaction sequence 1.
Step 10: Isocitrate <=> cis-Aconitate. Reaction R01900 (acnA), as in step 2 of reaction sequence 1.
Step 11: cis-Aconitate <=> Citrate. Reaction R01325 (acnA), as in step 2 of reaction sequence 1.
Step 12: Citrate <=> (3S)-Citryl-CoA. Reaction R01322. No gene is listed for this step.
Step 13: (3S)-Citryl-CoA <=> Oxaloacetate + Acetyl-CoA. Reaction R00354. No gene is listed for this step.

[Reaction sequence 40 (genes listed for only part of it)]
Step 1: GTP <=> Formamidopyrimidine nucleoside triphosphate. GTP + H2O <=> Formamidopyrimidine nucleoside triphosphate (R00428, EC 3.5.4.16). Catalysed by GTP cyclohydrolase IA: folE (J4N02_14220).
Step 2: Formamidopyrimidine nucleoside triphosphate <=> 2,5-Diaminopyrimidine nucleoside triphosphate. Formamidopyrimidine nucleoside triphosphate + H2O <=> 2,5-Diaminopyrimidine nucleoside triphosphate + Formate (R05046, EC 3.5.4.16). Catalysed by GTP cyclohydrolase IA: folE.
Step 3: 2,5-Diaminopyrimidine nucleoside triphosphate <=> 2,5-Diamino-6-(5'-triphosphoryl-3',4'-trihydroxy-2'-oxopentyl)-amino-4-oxopyrimidine (R05048, EC 3.5.4.16). Catalysed by GTP cyclohydrolase IA: folE.
Step 4: 2,5-Diamino-6-(5'-triphosphoryl-3',4'-trihydroxy-2'-oxopentyl)-amino-4-oxopyrimidine <=> 7,8-Dihydroneopterin 3'-triphosphate. 7,8-Dihydroneopterin 3'-triphosphate + H2O <=> 2,5-Diamino-6-(5'-triphosphoryl-3',4'-trihydroxy-2'-oxopentyl)-amino-4-oxopyrimidine (R04639, EC 3.5.4.16). Catalysed by GTP cyclohydrolase IA: folE.
Step 5: 7,8-Dihydroneopterin 3'-triphosphate <=> Dihydroneopterin phosphate. Reaction R04638. No gene is listed for this step.
Step 6: Dihydroneopterin phosphate <=> 7,8-Dihydroneopterin. Reaction R04621. No gene is listed for this step.
Step 7: 7,8-Dihydroneopterin <=> 6-(Hydroxymethyl)-7,8-dihydropterin. 7,8-Dihydroneopterin <=> Glycolaldehyde + 6-(Hydroxymethyl)-7,8-dihydropterin (R03504, EC 4.1.2.25). Catalysed by 7,8-dihydroneopterin aldolase/epimerase/oxygenase: folB (J4N02_14210).
Step 8: 6-(Hydroxymethyl)-7,8-dihydropterin <=> 6-Hydroxymethyl-7,8-dihydropterin diphosphate. ATP + 6-(Hydroxymethyl)-7,8-dihydropterin <=> AMP + 6-Hydroxymethyl-7,8-dihydropterin diphosphate (R03503, EC 2.7.6.3). Catalysed by 2-amino-4-hydroxy-6-hydroxymethyldihydropteridine diphosphokinase: folK (J4N02_14205).
Step 9: From the product of step 7: 6-(Hydroxymethyl)-7,8-dihydropterin <=> Dihydropteroate. 6-(Hydroxymethyl)-7,8-dihydropterin + 4-Aminobenzoate <=> Dihydropteroate + H2O (R03066, EC 2.5.1.15). Catalysed by dihydropteroate synthase: folP (J4N02_14215).
Step 10: From the product of step 8: 6-Hydroxymethyl-7,8-dihydropterin diphosphate <=> Dihydropteroate. 6-Hydroxymethyl-7,8-dihydropterin diphosphate + 4-Aminobenzoate <=> Diphosphate + Dihydropteroate (R03067, EC 2.5.1.15). Catalysed by dihydropteroate synthase: folP.
Step 11: Dihydropteroate <=> Dihydrofolate. ATP + Dihydropteroate + L-Glutamate <=> ADP + Orthophosphate + Dihydrofolate (R02237, EC 6.3.2.12, 6.3.2.17). Catalysed by dihydrofolate synthase / folylpolyglutamate synthase: J4N02_10570.
Step 12: Dihydrofolate <=> Tetrahydrofolate. Tetrahydrofolate + NAD+ <=> Dihydrofolate + NADH + H+ (R00936, EC 1.5.1.3). Catalysed by dihydrofolate reductase: J4N02_11400. Alternatively: Tetrahydrofolate + NADP+ <=> Dihydrofolate + NADPH + H+ (R00939, EC 1.5.1.3). Catalysed by dihydrofolate reductase: J4N02_11400.

[Reaction sequence 41 (genes listed for only part of it)]
Step 1: Cob(II)yrinate a,c diamide <=> Adenosyl cobyrinate a,c diamide. 2 ATP + 2 Cob(II)yrinate a,c diamide + [Reduced NADPH---hemoprotein reductase] <=> 2 Triphosphate + 2 Adenosyl cobyrinate a,c diamide + [Oxidized NADPH---hemoprotein reductase] (R12184, EC 2.5.1.17). Catalysed by cob(I)alamin adenosyltransferase: J4N02_09095; cob(I)alamin adenosyltransferase: cobO (J4N02_11220).
Step 2: Adenosyl cobyrinate a,c diamide <=> Adenosyl cobyrinate hexaamide. Adenosyl cobyrinate a,c diamide + 4 L-Glutamine + 4 ATP + 4 H2O <=> Adenosyl cobyrinate hexaamide + 4 L-Glutamate + 4 Orthophosphate + 4 ADP (R05225, EC 6.3.5.10). Catalysed by adenosylcobyric acid synthase: J4N02_10910.
Step 3: Adenosyl cobyrinate hexaamide <=> Adenosyl cobinamide. ATP + Adenosyl cobyrinate hexaamide + (R)-1-Aminopropan-2-ol <=> ADP + Orthophosphate + Adenosyl cobinamide (R07302, EC 6.3.1.10). Catalysed by adenosylcobinamide-phosphate synthase: J4N02_10905.
Step 4: Adenosyl cobinamide <=> Adenosyl cobinamide phosphate. Adenosyl cobinamide + ATP <=> Adenosyl cobinamide phosphate + ADP (R05221, EC 2.7.1.156). Catalysed by adenosylcobinamide kinase / adenosylcobinamide-phosphate guanylyltransferase: J4N02_02255. Alternatively: Adenosyl cobinamide + GTP <=> Adenosyl cobinamide phosphate + GDP (R06558, EC 2.7.1.156). Catalysed by adenosylcobinamide kinase / adenosylcobinamide-phosphate guanylyltransferase: J4N02_02255.
- Alternative to steps 3-4: Adenosyl cobyrinate hexaamide <=> Adenosyl cobinamide phosphate. Adenosyl cobyrinate hexaamide + D-1-Aminopropan-2-ol O-phosphate + ATP <=> Adenosyl cobinamide phosphate + ADP + Orthophosphate (R06529, EC 6.3.1.10). Catalysed by adenosylcobinamide-phosphate synthase: J4N02_10905.
Step 5: Adenosyl cobinamide phosphate <=> Adenosine-GDP-cobinamide. Adenosyl cobinamide phosphate + GTP <=> Adenosine-GDP-cobinamide + Diphosphate (R05222, EC 2.7.7.62). Catalysed by adenosylcobinamide kinase / adenosylcobinamide-phosphate guanylyltransferase: J4N02_02255.
Step 6: New starting compound: Dimethylbenzimidazole <=> N1-(5-Phospho-alpha-D-ribosyl)-5,6-dimethylbenzimidazole. Nicotinate D-ribonucleotide + Dimethylbenzimidazole <=> Nicotinate + N1-(5-Phospho-alpha-D-ribosyl)-5,6-dimethylbenzimidazole + H+ (R04148, EC 2.4.2.21). Catalysed by nicotinate-nucleotide--dimethylbenzimidazole phosphoribosyltransferase: cobT (J4N02_02265).
Step 7: N1-(5-Phospho-alpha-D-ribosyl)-5,6-dimethylbenzimidazole <=> alpha-Ribazole. Reaction R04594. No gene is listed for this step.
Step 8: Adenosine-GDP-cobinamide + alpha-Ribazole <=> Cobamide coenzyme. Cobamide coenzyme + GMP <=> Adenosine-GDP-cobinamide + alpha-Ribazole (R05223, EC 2.7.8.26). Catalysed by adenosylcobinamide-GDP ribazoletransferase: J4N02_02260.

[Reaction sequence 42 (genes listed for only part of it)]
Step 1: D-Glyceraldehyde 3-phosphate + Pyruvate <=> 1-Deoxy-D-xylulose 5-phosphate. Pyruvate + D-Glyceraldehyde 3-phosphate <=> 1-Deoxy-D-xylulose 5-phosphate + CO2 (R05636, EC 2.2.1.7). Catalysed by 1-deoxy-D-xylulose-5-phosphate synthase: J4N02_07885.
Step 2: 1-Deoxy-D-xylulose 5-phosphate <=> 2-C-Methyl-D-erythritol 4-phosphate. 2-C-Methyl-D-erythritol 4-phosphate + NADP+ <=> 1-Deoxy-D-xylulose 5-phosphate + NADPH + H+ (R05688, EC 1.1.1.267). Catalysed by 1-deoxy-D-xylulose-5-phosphate reductoisomerase: J4N02_10310.
Step 3: 2-C-Methyl-D-erythritol 4-phosphate <=> 4-(Cytidine 5'-diphospho)-2-C-methyl-D-erythritol. 2-C-Methyl-D-erythritol 4-phosphate + CTP <=> 4-(Cytidine 5'-diphospho)-2-C-methyl-D-erythritol + Diphosphate (R05633, EC 2.7.7.60). Catalysed by 2-C-methyl-D-erythritol 4-phosphate cytidylyltransferase: ispD (J4N02_13715).
Step 4: 4-(Cytidine 5'-diphospho)-2-C-methyl-D-erythritol <=> 2-Phospho-4-(cytidine 5'-diphospho)-2-C-methyl-D-erythritol. 4-(Cytidine 5'-diphospho)-2-C-methyl-D-erythritol + ATP <=> 2-Phospho-4-(cytidine 5'-diphospho)-2-C-methyl-D-erythritol + ADP (R05634, EC 2.7.1.148). Catalysed by 4-diphosphocytidyl-2-C-methyl-D-erythritol kinase: J4N02_13090.
Step 5: 2-Phospho-4-(cytidine 5'-diphospho)-2-C-methyl-D-erythritol <=> 2-C-Methyl-D-erythritol 2,4-cyclodiphosphate. 2-Phospho-4-(cytidine 5'-diphospho)-2-C-methyl-D-erythritol <=> 2-C-Methyl-D-erythritol 2,4-cyclodiphosphate + CMP (R05637, EC 4.6.1.12). Catalysed by 2-C-methyl-D-erythritol 2,4-cyclodiphosphate synthase: J4N02_13710.
Step 6: 2-C-Methyl-D-erythritol 2,4-cyclodiphosphate <=> 1-Hydroxy-2-methyl-2-butenyl 4-diphosphate. 2-C-Methyl-D-erythritol 2,4-cyclodiphosphate + 2 Reduced ferredoxin <=> 1-Hydroxy-2-methyl-2-butenyl 4-diphosphate + H2O + 2 Oxidized ferredoxin (R08689, EC 1.17.7.1). Catalysed by (E)-4-hydroxy-3-methylbut-2-enyl-diphosphate synthase: ispG (J4N02_10300). Alternatively: 1-Hydroxy-2-methyl-2-butenyl 4-diphosphate + H2O + Oxidized flavodoxin <=> 2-C-Methyl-D-erythritol 2,4-cyclodiphosphate + Reduced flavodoxin (R10859, EC 1.17.7.3). Catalysed by (E)-4-hydroxy-3-methylbut-2-enyl-diphosphate synthase: ispG.
Step 7: 1-Hydroxy-2-methyl-2-butenyl 4-diphosphate <=> Isopentenyl diphosphate. 1-Hydroxy-2-methyl-2-butenyl 4-diphosphate + 2 Reduced ferredoxin + 2 H+ <=> Isopentenyl diphosphate + 2 Oxidized ferredoxin + H2O (R05884, EC 1.17.7.4). Catalysed by 4-hydroxy-3-methylbut-2-en-1-yl diphosphate reductase: J4N02_04565.
Step 8: Isopentenyl diphosphate <=> Dimethylallyl diphosphate. Reaction R01123. No gene is listed for this step.

[Reaction sequence 43 (genes listed for only part of it)]
Step 1: Uroporphyrinogen III <=> Precorrin 2. 2 S-Adenosyl-L-methionine + Uroporphyrinogen III <=> 2 S-Adenosyl-L-homocysteine + Precorrin 2 (R03194, EC 2.1.1.107). Catalysed by uroporphyrin-III C-methyltransferase: cobA (J4N02_10895).
Step 2: Precorrin 2 <=> Sirohydrochlorin. Reaction R03947. No gene is listed for this step.
Step 3: Sirohydrochlorin <=> Cobalt-sirohydrochlorin. Reaction R05807. No gene is listed for this step.

This pathway is Metabolic pathways - Propioniciclava sp. MC1595.
KEGG pathway brt01100
